KBase model GCF_000018665.1: Butanoate metabolism
Organism: Delftia acidovorans SPH-1
4 reactions and 29 genes.
The model file names no subsystems; reactions are grouped by the subsystem or pathway that their identifiers have in BiGG, VMH, KEGG or MetaCyc, so a group may be only a fragment of its pathway.

- H2O + (R)-3-((R)-3-Hydroxybutanoyloxy)butanoate ⇌ H+ + 2 (R)-3-Hydroxybutanoate in the cytosol. (R)-3-((R)-3-Hydroxybutanoyloxy)-butanoate hydroxybutanoylhydrolase (EC 3.1.1.22), encoded by DACI_RS12790.
- NAD + BDOH ⇌ NADH + H+ + ACTN in the cytosol. (R,R)-Butane-2,3-diol:NAD+ oxidoreductase (EC 1.1.1.4), encoded by DACI_RS14860.
- NAD + D-Malate → NADH + CO2 + Pyruvate in the cytosol. (R)-Malate:NAD+ oxidoreductase (decarboxylating) (EC 1.1.1.83), encoded by DACI_RS10575 and DACI_RS11800.
- ATP + CoA + Acetoacetate → PPi + AMP + H+ + Acetoacetyl-CoA in the cytosol. Acetoacetate:CoA ligase (AMP-forming) (EC 6.2.1.16), encoded by (DACI_RS00435 and DACI_RS11360) or (DACI_RS22865 and DACI_RS23150 and DACI_RS15870 and DACI_RS07100 and DACI_RS24370 and DACI_RS13895 and DACI_RS00165 and DACI_RS05440 and DACI_RS03550 and DACI_RS01050 and DACI_RS06400 and DACI_RS00585 and DACI_RS04725 and DACI_RS00930 and DACI_RS04070 and DACI_RS30180 and DACI_RS18205 and DACI_RS04815 and DACI_RS19495 and DACI_RS21800 and DACI_RS05875 and DACI_RS18850 and DACI_RS00135).

Genes: DACI_RS12790, DACI_RS14860, DACI_RS10575, DACI_RS11800, DACI_RS00435, DACI_RS11360, DACI_RS22865, DACI_RS23150, DACI_RS15870, DACI_RS07100, DACI_RS24370, DACI_RS13895, DACI_RS00165, DACI_RS05440, DACI_RS03550, DACI_RS01050, DACI_RS06400, DACI_RS00585, DACI_RS04725, DACI_RS00930, DACI_RS04070, DACI_RS30180, DACI_RS18205, DACI_RS04815, DACI_RS19495, DACI_RS21800, DACI_RS05875, DACI_RS18850, DACI_RS00135